Butanoate metabolism in Achromobacter insuavis
Subsystem of unknown_taxon_SEED_model (opencobra/COBRA.papers), a genome-scale metabolic model of Achromobacter insuavis. It holds 3 reactions and 20 genes.
The model file names no subsystems; reactions are grouped by the subsystem or pathway that their identifiers have in BiGG, VMH, KEGG or MetaCyc, so a group may be only a fragment of its pathway.

reaction | equation | compartment | EC | gene rule | PMID
Malate NAD plus oxidoreductase decarboxylating | NAD + D-Malate => NADH + CO2 + Pyruvate | cytosol_0 | 1.1.1.83 | (Achromobacter_insuavis_AXX_A__.RAST.CDS.493 or Achromobacter_insuavis_AXX_A__.RAST.CDS.3990) and (Achromobacter_insuavis_AXX_A__.RAST.CDS.3990 or Achromobacter_insuavis_AXX_A__.RAST.CDS.493) | -
Acetoacetate:CoA ligase (AMP-forming) | ATP + CoA + Acetoacetate => PPi + AMP + H+ + Acetoacetyl-CoA | cytosol_0 | 6.2.1.16 | (Achromobacter_insuavis_AXX_A__.RAST.CDS.5903 or Achromobacter_insuavis_AXX_A__.RAST.CDS.5237 or Achromobacter_insuavis_AXX_A__.RAST.CDS.4359 or Achromobacter_insuavis_AXX_A__.RAST.CDS.116 or Achromobacter_insuavis_AXX_A__.RAST.CDS.3152 or Achromobacter_insuavis_AXX_A__.RAST.CDS.5540 or Achromobacter_insuavis_AXX_A__.RAST.CDS.526 or Achromobacter_insuavis_AXX_A__.RAST.CDS.4344 or Achromobacter_insuavis_AXX_A__.RAST.CDS.678 or Achromobacter_insuavis_AXX_A__.RAST.CDS.1793 or Achromobacter_insuavis_AXX_A__.RAST.CDS.3808 or Achromobacter_insuavis_AXX_A__.RAST.CDS.2228 or Achromobacter_insuavis_AXX_A__.RAST.CDS.15 or Achromobacter_insuavis_AXX_A__.RAST.CDS.3069 or Achromobacter_insuavis_AXX_A__.RAST.CDS.1631 or Achromobacter_insuavis_AXX_A__.RAST.CDS.2996 or Achromobacter_insuavis_AXX_A__.RAST.CDS.263) and unknown gene | -
butanoyl CoA phosphate butanoyltransferase | Phosphate + Butyryl-CoA <=> CoA + Butanoylphosphate | cytosol_0 | 2.3.1.19 | Achromobacter_insuavis_AXX_A__.RAST.CDS.809 | -